Lipopolysaccharide Biosynthesis / Recycling in an organism or community that the file does not name
Subsystem of B_fragilis_HM_710 (behzadk/ParaGEM), a genome-scale metabolic model of an organism or community that the file does not name. It holds 21 reactions and 16 genes.
The model file names no subsystems; reactions are grouped by the subsystem or pathway that their identifiers have in BiGG, VMH, KEGG or MetaCyc, so a group may be only a fragment of its pathway.

1. 3-deoxy -D-manno-octulosonic -acid 8-phosphate synthase, EC 2.5.1.55
   D-Arabinose 5-phosphate + H2O + Phosphoenolpyruvate => 3-Deoxy-D-manno-octulosonate 8-phosphate + Phosphate  (cytosol)
   Genes: EIY99721_1

2. 3-deoxy-manno-octulosonate-8-phosphatase, EC 3.1.3.45
   H2O + 3-Deoxy-D-manno-octulosonate 8-phosphate => 3-Deoxy-D-manno-2-octulosonate + Phosphate  (cytosol)
   Genes: EIY91093_1

3. 3-deoxy-manno-octulosonate cytidylyltransferase, EC 2.7.7.38
   CTP + 3-Deoxy-D-manno-2-octulosonate => CMP-3-deoxy-D-manno-octulosonate + Diphosphate  (cytosol)
   Genes: EIY96436_1

4. 3-deoxy-D-manno-octulosonic acid transferase, EC 2.4.99.12
   CMP-3-deoxy-D-manno-octulosonate + 2,3,2'3'-Tetrakis(beta-hydroxymyristoyl)-D-glucosaminyl-1,6-beta-D-glucosamine 1,4'-bisphosphate => CMP + H+ + KDO-lipid IV(A)  (cytosol)
   Genes: EIY89365_1

5. 3-deoxy-D-manno-octulosonic acid transferase, EC 2.4.99.13
   CMP-3-deoxy-D-manno-octulosonate + KDO-lipid IV(A) => CMP + H+ + KDO(2)-lipid IV(A)  (cytosol)
   Genes: EIY89365_1

6. Endotoxin Synthesis (lauroyl transferase), EC 2.3.1.241
   Dodecanoyl-ACP (n-C12:0ACP) + KDO(2)-lipid IV(A) => Acyl carrier protein + KDO(2)-lipid IV(A) with laurate  (cytosol)
   Genes: EIY93056_1

7. UDP-N-acetylglucosamine acyltransferase, EC 2.3.1.129
   (R)-3-Hydroxytetradecanoyl-[acyl-carrier protein] + UDP-N-acetyl-D-glucosamine <=> Acyl carrier protein + UDP-3-O-(3-hydroxytetradecanoyl)-N-acetylglucosamine  (cytosol)
   Genes: EIY99617_1 or (EIY99617_1 and EIZ00141_1)

8. UDP-3-O-acetylglucosamine deacetylase, EC 3.5.1.108
   H2O + UDP-3-O-(3-hydroxytetradecanoyl)-N-acetylglucosamine => Acetate + UDP-3-O-(3-hydroxytetradecanoyl)-D-glucosamine  (cytosol)
   Genes: EIY99618_1

9. UDP-3-O-(3-hydroxymyristoyl)glucosamine acyltransferase, EC 2.3.1.191
   (R)-3-Hydroxytetradecanoyl-[acyl-carrier protein] + UDP-3-O-(3-hydroxytetradecanoyl)-D-glucosamine => Acyl carrier protein + H+ + UDP-2,3-bis(3-hydroxytetradecanoyl)glucosamine  (cytosol)
   Genes: EIY97624_1 or EIY99619_1

10. Lipid A disaccaride synthase, EC 2.4.1.182
   2,3-Bis(3-hydroxytetradecanoyl)-beta-D-glucosaminyl 1-phosphate + UDP-2,3-bis(3-hydroxytetradecanoyl)glucosamine => H+ + Lipid A Disaccharide + UDP  (cytosol)
   Genes: EIY99477_1

11. Tetraacyldisaccharide 4'kinase, EC 2.7.1.130
   ATP + Lipid A Disaccharide => ADP + H+ + 2,3,2'3'-Tetrakis(beta-hydroxymyristoyl)-D-glucosaminyl-1,6-beta-D-glucosamine 1,4'-bisphosphate  (cytosol)
   Genes: EIY93977_1

12. UDP-sugar hydrolase, EC 3.6.1.54
   H2O + UDP-2,3-bis(3-hydroxytetradecanoyl)glucosamine => 2 H+ + 2,3-Bis(3-hydroxytetradecanoyl)-beta-D-glucosaminyl 1-phosphate + UMP  (cytosol)
   Genes: EIY99222_1

13. Endotoxin Synthesis (myristoyl transferase), EC 2.3.1.243
   KDO(2)-lipid IV(A) with laurate + Myristoyl-ACP (n-C14:0ACP) => Acyl carrier protein + KDO(2)-lipid (A)  (cytosol)

14. Lipid A transport via ABC system (periplasm)
   ATP [cytosol] + H2O [cytosol] + KDO(2)-lipid (A) [cytosol] => ADP [cytosol] + H+ [cytosol] + Phosphate [cytosol] + KDO(2)-lipid (A) [periplasm]
   Genes: EIY90949_1 or EIZ00150_1

15. Phosphoethanolamine transferase (c-C16:1)
   KDO(2)-lipid (A) + Phosphatidylethanolamine (dihexadec-9enoyl, n-C16:1) => 1,2-Diacyl-sn-glycerol (dihexadec-9-enoyl, n-C16:1) + Phosphoethanolamine KDO(2)-lipid (A)  (periplasm)
   Genes: EIY91184_1

16. Phosphoethanolamine lipid A transport via vector (periplasm to extracellular)
   Phosphoethanolamine KDO(2)-lipid (A) [periplasm] => Phosphoethanolamine KDO(2)-lipid (A) [extracellular space]

17. Phosphoethanolamine transferase (c-C16:1)
   KDO(2)-lipid (A) + Phosphatidylethanolamine (dioctadec-11-enoyl, n-C18:1) => 1,2-Diacyl-sn-glycerol (dioctadec-11-enoyl, n-C18:1) + Phosphoethanolamine KDO(2)-lipid (A)  (periplasm)
   Genes: EIY91184_1

18. Galactosyltransferase LPS O antigen biosynthesis
   Undecaprenyl phosphate + UDPgalactose => UMP + Undecaprenyl-diphosphate-galactose  (cytosol)

19. Rhamnosyl transferase LPS O antigen biosynthesis
   DTDP-L-rhamnose + Undecaprenyl-diphosphate-galactose => DTDP + H+ + Undecaprenyl-diphosphate-galactose-rhamnose  (cytosol)

20. Mannosyl transferase LPS O antigen biosynthesis
   GDP-D-mannose + Undecaprenyl-diphosphate-galactose-rhamnose => GDP + H+ + Undecaprenyl-diphosphate-galactose-rhamnose-mannose  (cytosol)

21. Abequosyl transferase LPS O antigen biosynthesis
   Undecaprenyl-diphosphate-galactose-rhamnose-mannose + CDP-abequose => CDP + H+ + Undecaprenyl diphosphate galactose-rhamnose-mannose-abequose  (cytosol)

Genes: EIY93056_1, EIY96436_1, EIY91093_1, EIY99721_1, EIY90949_1, EIZ00150_1, EIY99477_1, EIY89365_1, EIY91184_1, EIY93977_1, EIY97624_1, EIY99619_1, EIY99617_1, EIZ00141_1, EIY99618_1, EIY99222_1